SRR9219936.asm1 (Gibbons-Lab/2021_microbiome_course_data): Transport (part 2 of 2)
Organism: an organism or community that the file does not name
225 reactions and 254 genes.
The model file names no subsystems; reactions are grouped by the subsystem or pathway that their identifiers have in BiGG, VMH, KEGG or MetaCyc, so a group may be only a fragment of its pathway.

116. Laminoribiose transport via ABC-transporter
   ATP [cytosol] + H2O [cytosol] + Laminaribiose [extracellular space] => ADP [cytosol] + H+ [cytosol] + Laminaribiose [cytosol] + Phosphate [cytosol]
   Genes: (k141_1885_50 and k141_1943_54) or (k141_1637_22 and k141_1637_23 and k141_1637_24)
   MetaNetX MNXR101099

117. Tripeptide transport
   ATP [cytosol] + H2O [cytosol] + Lysine-glutamine-glycine tripeptide [extracellular space] => ADP [cytosol] + H+ [cytosol] + Lysine-glutamine-glycine tripeptide [cytosol] + Phosphate [cytosol]
   Genes: k141_1038_32

118. L lysine transport out via proton antiport reversible
   H+ [extracellular space] + L-Lysine [cytosol] => H+ [cytosol] + L-Lysine [extracellular space]
   Genes: k141_654_55 or k141_936_61
   MetaNetX MNXR101267

119. MALTHPabc
   ATP [cytosol] + H2O [cytosol] + Maltoheptaose [extracellular space] => ADP [cytosol] + H+ [cytosol] + Maltoheptaose [cytosol] + Phosphate [cytosol]
   Genes: k141_1943_29 and k141_1943_35
   MetaNetX MNXR101352

120. Maltohexaose transport via ABC system
   ATP [cytosol] + H2O [cytosol] + Maltohexaose [extracellular space] => ADP [cytosol] + H+ [cytosol] + Maltohexaose [cytosol] + Phosphate [cytosol]
   Genes: k141_1637_22 and k141_1637_23 and k141_1943_29
   MetaNetX MNXR101353

121. Maltotriose transport via ABC system, EC 3.6.3
   ATP [cytosol] + H2O [cytosol] + Maltotriose [extracellular space] => ADP [cytosol] + H+ [cytosol] + Maltotriose [cytosol] + Phosphate [cytosol]
   Genes: (k141_1637_22 and k141_1637_24) or (k141_1637_22 and k141_1637_23 and k141_1637_24) or (k141_1637_22 and k141_1637_23 and k141_1943_29)
   MetaNetX MNXR101358

122. Maltose transport via ABC system, EC 3.6.3.19
   ATP [cytosol] + H2O [cytosol] + Maltose [extracellular space] => ADP [cytosol] + H+ [cytosol] + Maltose [cytosol] + Phosphate [cytosol]
   Genes: k141_1637_22 or k141_1943_29 or k141_1943_35 or (k141_1637_22 and k141_1637_23) or (k141_1637_22 and k141_1637_24) or (k141_1637_23 and k141_2066_33) or (k141_1943_29 and k141_1943_35) or (k141_1637_22 and k141_1637_23 and k141_1637_24) or (k141_1637_22 and k141_2066_32 and k141_2066_34)
   Rhea 22132, 22133; MetaNetX MNXR101362

123. Maltose transport via PEP:Pyr PTS
   Maltose [extracellular space] + Phosphoenolpyruvate [cytosol] => Maltose 6'-phosphate [cytosol] + Pyruvate [cytosol]
   Genes: (k141_1038_46 and k141_541_18) or (k141_220_33 and k141_541_17) or (k141_1038_46 and k141_539_40 and k141_541_17)
   MetaNetX MNXR101363

124. L malate reversible transport via proton symport
   H+ [extracellular space] + L-Malate [extracellular space] => H+ [cytosol] + L-Malate [cytosol]
   Genes: k141_1218_35 or k141_168_5 or k141_454_24 or k141_781_135
   MetaNetX MNXR101372

125. Namalate symporter
   L-Malate [extracellular space] + Sodium [extracellular space] => L-Malate [cytosol] + Sodium [cytosol]
   Genes: k141_454_24
   MetaNetX MNXR101368

126. Na+/malate symporter
   L-Malate [extracellular space] + Sodium [extracellular space] => L-Malate [periplasm] + Sodium [periplasm]
   Genes: k141_168_5
   MetaNetX MNXR101368

127. D-mannose transport via PEP:Pyr PTS
   D-Mannose [extracellular space] + Phosphoenolpyruvate [cytosol] => D-Mannose 6-phosphate [cytosol] + Pyruvate [cytosol]
   Genes: (k141_1004_62 and k141_1054_23) or (k141_1004_64 and k141_936_84) or (k141_1033_69 and k141_541_17) or (k141_1054_21 and k141_541_17) or (k141_1054_22 and k141_541_17) or (k141_1054_23 and k141_541_17) or (k141_6_98 and k141_6_99) or (k141_1004_132 and k141_6_98 and k141_6_99) or (k141_1004_61 and k141_936_82 and k141_936_83) or (k141_1004_62 and k141_1054_21 and k141_1054_23) or (k141_1033_69 and k141_539_40 and k141_541_17) or (k141_936_82 and k141_936_83 and k141_936_84)
   MetaNetX MNXR101401

128. Melibiose transport via ABC system (import)
   ATP [cytosol] + H2O [cytosol] + Melibiose [extracellular space] => ADP [cytosol] + H+ [cytosol] + Melibiose [cytosol] + Phosphate [cytosol]
   Genes: k141_1637_22 and k141_1637_23 and k141_1637_24
   MetaNetX MNXR138586

129. D-methionine transport via ABC system
   ATP [cytosol] + H2O [cytosol] + D-Methionine [extracellular space] => ADP [cytosol] + H+ [cytosol] + D-Methionine [cytosol] + Phosphate [cytosol]
   Genes: (k141_1209_262 and k141_1209_263) or (k141_1032_66 and k141_1209_262 and k141_1209_263) or (k141_1033_101 and k141_1054_118 and k141_1488_69) or (k141_1209_261 and k141_1209_262 and k141_1209_263)
   Rhea 29767, 29768; MetaNetX MNXR101472

130. L-Methionine S-oxide transport via ABC system
   ATP [cytosol] + H2O [cytosol] + L-Methionine Sulfoxide [extracellular space] => ADP [cytosol] + H+ [cytosol] + L-Methionine Sulfoxide [cytosol] + Phosphate [cytosol]
   Genes: k141_1209_262 or (k141_1209_261 and k141_1209_262)

131. L-Methionine R-oxide transport via ABC system
   ATP [cytosol] + H2O [cytosol] + L-methionine-R-sulfoxide [extracellular space] => ADP [cytosol] + H+ [cytosol] + L-methionine-R-sulfoxide [cytosol] + Phosphate [cytosol]
   Genes: k141_1209_262 or (k141_1209_261 and k141_1209_262)

132. L methionine R oxide transport via ABC system
   ATP [cytosol] + H2O [cytosol] + L methionine R oxide [extracellular space] => ADP [cytosol] + H+ [cytosol] + L methionine R oxide [cytosol] + Phosphate [cytosol]
   Genes: (k141_1033_101 and k141_1054_118 and k141_1488_69) or (k141_1209_261 and k141_1209_262 and k141_1209_263)
   MetaNetX MNXR101487

133. L methionine S oxide transport via ABC system
   ATP [cytosol] + H2O [cytosol] + L Methionine S oxide [extracellular space] => ADP [cytosol] + H+ [cytosol] + L Methionine S oxide [cytosol] + Phosphate [cytosol]
   Genes: (k141_1033_101 and k141_1054_118 and k141_1488_69) or (k141_1209_261 and k141_1209_262 and k141_1209_263)
   MetaNetX MNXR101482

134. L-methionine transport via ABC system
   ATP [cytosol] + H2O [cytosol] + L-Methionine [extracellular space] => ADP [cytosol] + H+ [cytosol] + L-Methionine [cytosol] + Phosphate [cytosol]
   Genes: k141_1054_117 or k141_1054_118 or k141_1108_52 or k141_1209_262 or k141_308_74 or (k141_1209_261 and k141_1209_262) or (k141_1209_262 and k141_1209_263) or (k141_1032_66 and k141_1209_262 and k141_1209_263) or (k141_1033_101 and k141_1054_118 and k141_1488_69) or (k141_1209_261 and k141_1209_262 and k141_1209_263)
   Rhea 29779, 29780; MetaNetX MNXR101489

135. Mannitol transport via PEP:Pyr PTS
   D-Mannitol [extracellular space] + Phosphoenolpyruvate [cytosol] => D-Mannitol 1-phosphate [cytosol] + Pyruvate [cytosol]
   Genes: (k141_1032_5 and k141_1033_71) or (k141_1032_5 and k141_541_17) or (k141_1032_5 and k141_1033_71 and k141_541_17)
   MetaNetX MNXR101677

136. Methanesulfonate transport via ABC system
   ATP [cytosol] + H2O [cytosol] + Methanesulfonate [extracellular space] => ADP [cytosol] + H+ [cytosol] + Methanesulfonate [cytosol] + Phosphate [cytosol]
   Genes: k141_308_59 and k141_550_127
   MetaNetX MNXR101741

137. NADH: quinone oxidoreductas, NQR-type
   4 H+ [cytosol] + Sodium [cytosol] + NADH [cytosol] + Ubiquinone-8 [cytosol] => 3 H+ [periplasm] + Sodium [periplasm] + NAD+ [cytosol] + Ubiquinol-8 [cytosol]
   Genes: k141_1038_35
   MetaNetX MNXR101878

138. Sodium proton antiporter (H:NA is 2)
   2 H+ [extracellular space] + Sodium [cytosol] => 2 H+ [cytosol] + Sodium [extracellular space]
   Genes: k141_1488_99 or k141_232_77
   Rhea 29251, 29252; MetaNetX MNXR101915

139. Nitrate transport in via proton symport
   H+ [extracellular space] + Nitrate [extracellular space] => H+ [cytosol] + Nitrate [cytosol]
   Genes: k141_1885_30 or k141_374_21
   MetaNetX MNXR101993

140. Octadecanoate transport via proton symport
   H+ [periplasm] + Octadecanoate (n-C18:0) [periplasm] => H+ [cytosol] + Octadecanoate (n-C18:0) [cytosol]
   Genes: k141_1488_31
   MetaNetX MNXR102142

141. Octadecenoate transport via proton symport
   H+ [periplasm] + Octadecenoate (n-C18:1) [periplasm] => H+ [cytosol] + Octadecenoate (n-C18:1) [cytosol]
   Genes: k141_1488_31
   MetaNetX MNXR102143

142. L phenylalanine reversible transport via proton symport
   H+ [extracellular space] + L-Phenylalanine [extracellular space] => H+ [cytosol] + L-Phenylalanine [cytosol]
   Genes: k141_1033_58 or k141_1209_175 or k141_781_59
   Rhea 28923, 28924; MetaNetX MNXR102635

143. PIMEtr
   Pimelate [extracellular space] => Pimelate [cytosol]
   MetaNetX MNXR102846

144. Phosphate transport via ABC system, EC 3.6.3.27
   ATP [cytosol] + H2O [cytosol] + Phosphate [extracellular space] => ADP [cytosol] + H+ [cytosol] + 2 Phosphate [cytosol]
   Genes: k141_1421_51 or k141_219_10 or k141_219_11 or k141_219_12 or (k141_1108_51 and k141_219_10) or (k141_219_10 and k141_219_11) or (k141_219_10 and k141_219_12) or (k141_219_10 and k141_219_11 and k141_219_12)
   Rhea 24440, 24441; MetaNetX MNXR102870

145. Phosphate transport in/out via three Na+ symporter
   3 Sodium [extracellular space] + Phosphate [extracellular space] => 3 Sodium [cytosol] + Phosphate [cytosol]
   Genes: k141_1209_22
   MetaNetX MNXR102874

146. Inorganic diphosphatase (sodium translocation)
   H2O [cytosol] + Sodium [cytosol] + Diphosphate [cytosol] => H+ [cytosol] + Sodium [extracellular space] + 2 Phosphate [cytosol]
   Genes: k141_1093_2
   MetaNetX MNXR103072

147. Diphosphate transport in via ABC system
   ATP [cytosol] + H2O [cytosol] + Diphosphate [extracellular space] => ADP [cytosol] + H+ [cytosol] + Phosphate [cytosol] + Diphosphate [cytosol]
   Genes: k141_219_10
   MetaNetX MNXR103111

148. Diphosphate transporter,
   H+ [extracellular space] + Diphosphate [extracellular space] => H+ [cytosol] + Diphosphate [cytosol]
   Genes: k141_1421_51

149. Tripeptide Opp3 transport
   ATP [cytosol] + H2O [cytosol] + Proline-histidine-glutamine tripeptide [extracellular space] => ADP [cytosol] + H+ [cytosol] + Phosphate [cytosol] + Proline-histidine-glutamine tripeptide [cytosol]
   Genes: k141_1108_32 and k141_1885_50 and k141_1885_51 and k141_1885_52 and k141_1885_53

150. L-proline transport via ABC system
   ATP [cytosol] + H2O [cytosol] + L-Proline [extracellular space] => ADP [cytosol] + H+ [cytosol] + Phosphate [cytosol] + L-Proline [cytosol]
   Genes: k141_1033_32 or k141_1054_117 or k141_1054_118 or k141_1108_52 or k141_308_74 or k141_550_8 or (k141_1033_31 and k141_1033_32) or (k141_1267_77 and k141_1267_78)
   Rhea 29815, 29816; MetaNetX MNXR103210

151. Putrescine transport via ABC system, EC 3.6.3.31
   ATP [cytosol] + H2O [cytosol] + Putrescine [extracellular space] => ADP [cytosol] + H+ [cytosol] + Phosphate [cytosol] + Putrescine [cytosol]
   Genes: k141_1834_6 or k141_539_15 or k141_540_39 or (k141_539_15 and k141_539_17 and k141_539_18) or (k141_539_15 and k141_539_16 and k141_539_17 and k141_540_38) or (k141_539_15 and k141_539_17 and k141_539_18 and k141_540_40) or (k141_539_18 and k141_540_39 and k141_540_40 and k141_540_41)
   Rhea 29995, 29996; MetaNetX MNXR103338

152. Agmatine/putrescine antiporter (periplasm)
   Agmatine [periplasm] + Putrescine [cytosol] <=> Agmatine [cytosol] + Putrescine [periplasm]
   Genes: k141_161_48
   MetaNetX MNXR95553

153. Riboflavin transport in via proton symport
   H+ [extracellular space] + Riboflavin C17H20N4O6 [extracellular space] => H+ [cytosol] + Riboflavin C17H20N4O6 [cytosol]
   Genes: k141_936_69
   MetaNetX MNXR104030

154. L-rhamnose transport (ATP-dependent)
   ATP [cytosol] + H2O [cytosol] + L-Rhamnose [extracellular space] => ADP [cytosol] + H+ [cytosol] + Phosphate [cytosol] + L-Rhamnose [cytosol]
   Genes: k141_1218_21 and k141_1218_22 and k141_1885_52
   MetaNetX MNXR104040

155. Salicin transport via PEP:Pyr PTS
   Phosphoenolpyruvate [cytosol] + Salicin [extracellular space] => Pyruvate [cytosol] + Salicin 6-phosphate [cytosol]
   Genes: k141_541_17 or (k141_219_7 and k141_541_17)
   MetaNetX MNXR104266

156. SALCt
   Salicylate [extracellular space] <=> Salicylate [cytosol]

157. Tripeptide transport
   ATP [cytosol] + H2O [cytosol] + Serine-glutamine-glycine tripeptide [extracellular space] => ADP [cytosol] + H+ [cytosol] + Phosphate [cytosol] + Serine-glutamine-glycine tripeptide [cytosol]
   Genes: k141_1038_32 or (k141_1108_32 and k141_1885_50 and k141_1885_51 and k141_1885_52 and k141_1885_53)

158. L-serine transport via ABC system (periplasm)
   ATP [cytosol] + H2O [cytosol] + L-Serine [periplasm] => ADP [cytosol] + H+ [cytosol] + Phosphate [cytosol] + L-Serine [cytosol]
   Genes: k141_2066_28 and k141_2066_29 and k141_2066_30
   MetaNetX MNXR104351

159. L serine reversible transport via proton symport
   H+ [extracellular space] + L-Serine [extracellular space] => H+ [cytosol] + L-Serine [cytosol]
   Genes: k141_1033_58 or k141_1897_56 or k141_654_31 or k141_781_59
   Rhea 28887, 28888; MetaNetX MNXR104352

160. SKMt2
   H+ [extracellular space] + Shikimate [extracellular space] => H+ [cytosol] + Shikimate [cytosol]
   Genes: k141_1218_40
   Rhea 28971, 28972; MetaNetX MNXR104393

161. Siderophore Mediated Iron Acquisition: Staphyloferrin B transport via ABC
   ATP [cytosol] + H2O [cytosol] + Iron bound extracellular staphyloferrin A [extracellular space] => ADP [cytosol] + Fe2+ [cytosol] + H+ [cytosol] + Phosphate [cytosol] + Staphyloferrin A [cytosol]
   Genes: k141_1213_7 and k141_904_5 and k141_904_6 and k141_904_7

162. Siderophore Mediated Iron Acquisition: Staphyloferrin A export
   ATP [cytosol] + H2O [cytosol] + Staphyloferrin A [cytosol] => ADP [cytosol] + H+ [cytosol] + Phosphate [cytosol] + Staphyloferrin A [extracellular space]
   Genes: k141_1213_7 and k141_1213_9 and k141_1421_97

163. Sulfate transport in via proton symport
   H+ [extracellular space] + Sulfate [extracellular space] => H+ [cytosol] + Sulfate [cytosol]
   Genes: k141_1885_11
   Rhea 28574, 28575; MetaNetX MNXR104466

164. Spermidine transport via ABC system, EC 3.6.3.31
   ATP [cytosol] + H2O [cytosol] + Spermidine [extracellular space] => ADP [cytosol] + H+ [cytosol] + Phosphate [cytosol] + Spermidine [cytosol]
   Genes: k141_539_15 or k141_539_17 or (k141_539_15 and k141_539_17 and k141_539_18) or (k141_539_15 and k141_539_16 and k141_539_17 and k141_540_38) or (k141_539_15 and k141_539_17 and k141_539_18 and k141_540_40) or (k141_539_18 and k141_540_39 and k141_540_40 and k141_540_41)
   Rhea 29999, 30000; MetaNetX MNXR104494

165. Sucrose ABC transporter (periplasm)
   ATP [cytosol] + H2O [cytosol] + Sucrose [periplasm] => ADP [cytosol] + H+ [cytosol] + Phosphate [cytosol] + Sucrose [cytosol]
   Genes: k141_1637_23 and k141_1943_29
   MetaNetX MNXR104639

166. Sucrose transport via PEP:Pyr PTS
   Phosphoenolpyruvate [cytosol] + Sucrose [extracellular space] => Pyruvate [cytosol] + Sucrose 6-phosphate [cytosol]
   Genes: k141_219_7 or k141_541_17 or (k141_219_7 and k141_541_17) or (k141_374_97 and k141_541_17) or (k141_541_17 and k141_781_32)
   MetaNetX MNXR104643

167. Sulfoacetate transport via ABC system
   ATP [cytosol] + H2O [cytosol] + Sulfoacetate [extracellular space] => ADP [cytosol] + H+ [cytosol] + Phosphate [cytosol] + Sulfoacetate [cytosol]
   Genes: k141_308_59 and k141_550_127
   MetaNetX MNXR104645

168. Sulfate transport via ABC system, EC 3.6.3.25
   ATP [cytosol] + H2O [cytosol] + Sulfate [extracellular space] => ADP [cytosol] + H+ [cytosol] + Phosphate [cytosol] + Sulfate [cytosol]
   Genes: k141_374_104 or (k141_1209_132 and k141_168_11) or (k141_1209_132 and k141_374_103) or (k141_168_10 and k141_168_11) or (k141_168_10 and k141_374_103) or (k141_374_102 and k141_374_103 and k141_374_104 and k141_6_66)
   Rhea 10192, 10193; MetaNetX MNXR104655

169. Sulfur diffusion
   Sulfur [extracellular space] <=> Sulfur [cytosol]
   Genes: none (spontaneous)
   MetaNetX MNXR138845

170. Taurine transport via ABC system, EC 3.6.3.36
   ATP [cytosol] + H2O [cytosol] + Taurine [extracellular space] => ADP [cytosol] + H+ [cytosol] + Phosphate [cytosol] + Taurine [cytosol]
   Genes: k141_550_126 or k141_550_127 or k141_550_128 or (k141_308_59 and k141_550_127) or (k141_308_58 and k141_308_59 and k141_308_61)
   Rhea 14613, 14614; MetaNetX MNXR104732

171. Thymidine transport in via proton symport
   H+ [extracellular space] + Thymidine [extracellular space] => H+ [cytosol] + Thymidine [cytosol]
   Genes: k141_1033_63 or k141_1033_66 or k141_1488_1
   Rhea 29955, 29956; MetaNetX MNXR104818

172. Thiamine transport via ABC system
   ATP [cytosol] + H2O [cytosol] + Thiamin [extracellular space] => ADP [cytosol] + H+ [cytosol] + Phosphate [cytosol] + Thiamin [cytosol]
   Genes: k141_1108_41
   MetaNetX MNXR138862

173. L threonine reversible transport via proton symport
   H+ [extracellular space] + L-Threonine [extracellular space] => H+ [cytosol] + L-Threonine [cytosol]
   Genes: k141_1033_58 or k141_781_59
   Rhea 28883, 28884; MetaNetX MNXR104850

174. Trehalose  transport via ABC system
   ATP [cytosol] + H2O [cytosol] + Trehalose [extracellular space] => ADP [cytosol] + H+ [cytosol] + Phosphate [cytosol] + Trehalose [cytosol]
   Genes: (k141_1637_22 and k141_1637_24) or (k141_1943_29 and k141_1943_35)
   MetaNetX MNXR104930

175. Trehalose transport via PEP:Pyr PTS, EC 2.7.1.69
   Phosphoenolpyruvate [cytosol] + Trehalose [extracellular space] => Pyruvate [cytosol] + Alpha,alpha'-Trehalose 6-phosphate [cytosol]
   Genes: (k141_1038_46 and k141_539_40) or (k141_219_7 and k141_541_17) or (k141_541_17 and k141_781_32)
   MetaNetX MNXR104931

176. L tryptophan reversible transport via proton symport
   H+ [extracellular space] + L-Tryptophan [extracellular space] => H+ [cytosol] + L-Tryptophan [cytosol]
   Genes: k141_1033_58 or k141_1209_175 or k141_781_59
   Rhea 28879, 28880; MetaNetX MNXR104950

177. Thiosulfate permease
   H+ [extracellular space] + Thiosulfate [extracellular space] => H+ [cytosol] + Thiosulfate [cytosol]
   Genes: k141_1254_18

178. Thiosulfate transport via ABC system, EC 3.6.3.25
   ATP [cytosol] + H2O [cytosol] + Thiosulfate [extracellular space] => ADP [cytosol] + H+ [cytosol] + Phosphate [cytosol] + Thiosulfate [cytosol]
   Genes: (k141_1209_132 and k141_168_11) or (k141_1209_132 and k141_374_103) or (k141_168_10 and k141_168_11) or (k141_168_10 and k141_374_103) or (k141_374_102 and k141_374_103 and k141_374_104 and k141_6_66)
   Rhea 29871, 29872; MetaNetX MNXR104964

179. Tetradecanoate transport via proton symport
   H+ [periplasm] + Tetradecanoate (n-C14:0) [periplasm] => H+ [cytosol] + Tetradecanoate (n-C14:0) [cytosol]
   Genes: k141_1488_30
   MetaNetX MNXR104971

180. Tetracyline/H+ Antiport
   H+ [extracellular space] + Tetracycline [cytosol] => H+ [cytosol] + Tetracycline [extracellular space]
   Genes: k141_539_87

181. L tyrosine reversible transport via proton symport
   H+ [extracellular space] + L-Tyrosine [extracellular space] => H+ [cytosol] + L-Tyrosine [cytosol]
   Genes: k141_1033_58 or k141_1209_175 or k141_781_59
   Rhea 28875, 28876; MetaNetX MNXR105003

182. Urate permease
   H+ [extracellular space] + Urate [extracellular space] => H+ [cytosol] + Urate [cytosol]
   Genes: k141_936_24
   MetaNetX MNXR105146

183. Uracil transport in via proton symport
   H+ [extracellular space] + Uracil [extracellular space] => H+ [cytosol] + Uracil [cytosol]
   Genes: k141_1290_14 or k141_161_13 or k141_374_16 or k141_936_24
   Rhea 29239, 29240; MetaNetX MNXR105148

184. L-valine transport via ABC system
   ATP [cytosol] + H2O [cytosol] + L-Valine [extracellular space] => ADP [cytosol] + H+ [cytosol] + Phosphate [cytosol] + L-Valine [cytosol]
   Genes: k141_1054_117 or k141_1054_118 or k141_1108_52 or k141_308_74 or (k141_2066_27 and k141_2066_28 and k141_2066_29 and k141_2066_30)
   Rhea 29803, 29804; MetaNetX MNXR105187

185. L valine reversible transport via proton symport
   H+ [extracellular space] + L-Valine [extracellular space] => H+ [cytosol] + L-Valine [cytosol]
   Genes: k141_1033_58 or k141_232_57 or k141_550_96
   MetaNetX MNXR105188

186. Xanthine transport in via proton symport
   H+ [extracellular space] + Xanthine [extracellular space] => H+ [cytosol] + Xanthine [cytosol]
   Genes: k141_1032_60 or k141_936_19 or k141_936_24
   Rhea 29663, 29664; MetaNetX MNXR105227

187. Xylotriose ABC transport
   ATP [cytosol] + H2O [cytosol] + Xylotriose [extracellular space] => ADP [cytosol] + H+ [cytosol] + Phosphate [cytosol] + Xylotriose [cytosol]
   Genes: k141_1943_54
   MetaNetX MNXR105250

188. Oligo-xylan ABC transport
   ATP [cytosol] + H2O [cytosol] + Xylan (4 backbone units, 1 glcur side chain) [extracellular space] => ADP [cytosol] + H+ [cytosol] + Phosphate [cytosol] + Xylan (4 backbone units, 1 glcur side chain) [cytosol]
   Genes: k141_1943_54 or (k141_1033_81 and k141_1218_22 and k141_1885_52 and k141_1885_53 and k141_1943_53)
   MetaNetX MNXR105251

189. Xylobiose ABC transport
   ATP [cytosol] + H2O [cytosol] + Xylobiose [extracellular space] => ADP [cytosol] + H+ [cytosol] + Phosphate [cytosol] + Xylobiose [cytosol]
   Genes: k141_1943_54
   MetaNetX MNXR105252

190. D-xylose transport via ABC system
   ATP [cytosol] + H2O [cytosol] + D-Xylose [extracellular space] => ADP [cytosol] + H+ [cytosol] + Phosphate [cytosol] + D-Xylose [cytosol]
   Genes: k141_1943_54 or (k141_1054_102 and k141_590_3) or (k141_1033_81 and k141_1218_22 and k141_1885_52 and k141_1885_53 and k141_1943_53)
   Rhea 29899, 29900; MetaNetX MNXR105268

191. D-xylose transport in via proton symport
   H+ [extracellular space] + D-Xylose [extracellular space] => H+ [cytosol] + D-Xylose [cytosol]
   Genes: k141_1637_21 or k141_936_92
   Rhea 28959, 28960; MetaNetX MNXR105271

192. Facilitated diffusion
   Folate [extracellular space] => Folate [cytosol]
   Genes: k141_936_69
   MetaNetX MNXR105408

193. Acetoin transport via ABC system
   R Acetoin [extracellular space] + ATP [cytosol] + H2O [cytosol] => R Acetoin [cytosol] + ADP [cytosol] + H+ [cytosol] + Phosphate [cytosol]
   Genes: k141_539_24 or (k141_186_23 and k141_539_24)
   MetaNetX MNXR95424

194. Acetoin efflux  via ABC system
   R Acetoin [cytosol] + ATP [cytosol] + H2O [cytosol] => R Acetoin [extracellular space] + ADP [cytosol] + H+ [cytosol] + Phosphate [cytosol]
   Genes: k141_186_23 and k141_539_24
   MetaNetX MNXR95425

195. Arginineornithine antiporter
   L-Arginine [extracellular space] + L Ornithine [cytosol] <=> L-Arginine [cytosol] + L Ornithine [extracellular space]
   Genes: k141_602_8

196. Ornithine transport in via proton symport
   H+ [extracellular space] + L Ornithine [extracellular space] => H+ [cytosol] + L Ornithine [cytosol]
   Genes: k141_602_8
   MetaNetX MNXR102224

197. Cadminum transport out via antiport
   Cadmium [cytosol] + H+ [extracellular space] + Potassium [extracellular space] => Cadmium [extracellular space] + H+ [cytosol] + Potassium [cytosol]
   Genes: k141_168_23
   MetaNetX MNXR96498

198. Potassium transport via uniport (facilitated diffusion)
   Potassium [extracellular space] <=> Potassium [cytosol]
   Genes: k141_1027_3 or k141_1885_58
   Rhea 29463, 29464; MetaNetX MNXR100950

199. NAKtr
   Potassium [cytosol] + Sodium [extracellular space] => Potassium [extracellular space] + Sodium [cytosol]
   Genes: k141_550_20
   MetaNetX MNXR101907

200. Potassium ABC transporter, EC 3.6.3.10, 3.6.3.12
   ATP [cytosol] + H2O [cytosol] + Potassium [extracellular space] => ADP [cytosol] + H+ [cytosol] + Potassium [cytosol] + Phosphate [cytosol]
   Genes: k141_1213_108 or k141_1213_109 or (k141_1213_108 and k141_1213_109) or (k141_1213_107 and k141_1213_108 and k141_1213_109)
   Rhea 16777, 16778; MetaNetX MNXR100657

201. Ammonium transport out via K+ antiport
   Potassium [cytosol] + Ammonium [extracellular space] => Potassium [extracellular space] + Ammonium [cytosol]
   Genes: k141_550_46
   MetaNetX MNXR101952

202. Zinc transport out via antiport
   H+ [extracellular space] + Potassium [extracellular space] + Zinc [cytosol] => H+ [cytosol] + Potassium [cytosol] + Zinc [extracellular space]
   Genes: k141_168_23
   MetaNetX MNXR105279

203. Zinc transport via ABC system, EC 3.6.3.5
   ATP [cytosol] + H2O [cytosol] + Zinc [extracellular space] => ADP [cytosol] + H+ [cytosol] + Phosphate [cytosol] + Zinc [cytosol]
   Genes: k141_1513_4 or k141_2066_15 or (k141_1054_63 and k141_1054_64) or (k141_1054_63 and k141_1513_2) or (k141_1054_63 and k141_1526_8) or (k141_1054_62 and k141_1054_63 and k141_1513_2) or (k141_2066_4 and k141_2066_5 and k141_2066_6 and k141_2066_7 and k141_477_10)
   Rhea 29795, 29796; MetaNetX MNXR105281

204. Choline transport via ABC system
   ATP [cytosol] + Choline [extracellular space] + H2O [cytosol] => ADP [cytosol] + Choline [cytosol] + H+ [cytosol] + Phosphate [cytosol]
   Genes: k141_1033_32 or (k141_1033_31 and k141_1033_32) or (k141_1033_32 and k141_1033_34) or (k141_1033_32 and k141_1033_33 and k141_1267_78)
   Rhea 38715, 38716; MetaNetX MNXR96691

205. T00114b
   ATP [cytosol] + Choline [cytosol] + H2O [cytosol] => ADP [cytosol] + Choline [extracellular space] + H+ [cytosol] + Phosphate [cytosol]
   Genes: k141_1033_32

206. Cobalt (Co+2) transport via diffusion (extracellular to cytoplasm)
   Co2+ [cytosol] <=> Co2+ [extracellular space]
   Genes: k141_654_47 or k141_6_63
   Rhea 28578, 28579; MetaNetX MNXR96821

207. Cobalt transport via ABC system
   ATP [cytosol] + Co2+ [extracellular space] + H2O [cytosol] => ADP [cytosol] + Co2+ [cytosol] + H+ [cytosol] + Phosphate [cytosol]
   Genes: k141_1033_112 or k141_1108_41 or k141_936_69 or (k141_2066_4 and k141_2066_5 and k141_2066_6 and k141_2066_7 and k141_477_10)
   Rhea 32779, 32780; MetaNetX MNXR96862

208. Copper transport via ABC system, EC 3.6.3.4
   ATP [cytosol] + Copper [extracellular space] + H2O [cytosol] => ADP [cytosol] + Copper [cytosol] + H+ [cytosol] + Phosphate [cytosol]
   Genes: k141_550_14
   Rhea 10376, 10377; MetaNetX MNXR96952

209. Copper export via ATPase, EC 3.6.3.4
   ATP [cytosol] + Copper [cytosol] + H2O [cytosol] => ADP [cytosol] + Copper [extracellular space] + H+ [cytosol] + Phosphate [cytosol]
   Genes: k141_550_14
   Rhea 10376, 10377; MetaNetX MNXR96950

210. LACLt2
   L-Lactate [extracellular space] <=> L-Lactate [cytosol]
   Genes: k141_1032_10

211. L LACt3
   H+ [extracellular space] + L-Lactate [cytosol] => H+ [cytosol] + L-Lactate [extracellular space]
   Genes: k141_602_49
   MetaNetX MNXR101278

212. Magnesium transport via ABC system, EC 3.6.3.2
   ATP [cytosol] + H2O [cytosol] + Magnesium [extracellular space] => ADP [cytosol] + H+ [cytosol] + Magnesium [cytosol] + Phosphate [cytosol]
   Genes: k141_781_30
   Rhea 10260, 10261; MetaNetX MNXR101505

213. Magnesium transport in/out via permease (no H+)
   Magnesium [cytosol] <=> Magnesium [extracellular space]
   Genes: k141_1037_12 or k141_654_47 or k141_6_63
   Rhea 29827, 29828; MetaNetX MNXR101507

214. Manganese transport via ABC system, EC 3.6.3.35
   ATP [cytosol] + H2O [cytosol] + Manganese [extracellular space] => ADP [cytosol] + H+ [cytosol] + Manganese [cytosol] + Phosphate [cytosol]
   Genes: k141_1513_4 or k141_1637_52 or (k141_1513_3 and k141_1513_4) or (k141_1054_63 and k141_1513_3 and k141_1513_5) or (k141_1513_2 and k141_1513_5 and k141_168_15)
   Rhea 17365, 17366; MetaNetX MNXR101680

215. T0034b, EC 3.6.3.35
   ATP [cytosol] + H2O [cytosol] + Manganese [cytosol] => ADP [cytosol] + H+ [cytosol] + Manganese [extracellular space] + Phosphate [cytosol]
   Genes: k141_1054_64

216. Manganese transport in via proton symport
   H+ [extracellular space] + Manganese [extracellular space] => H+ [cytosol] + Manganese [cytosol]
   Genes: k141_1488_2
   Rhea 29007, 29008; MetaNetX MNXR101681

217. Mn2t
   2 H+ [extracellular space] + Manganese [cytosol] => 2 H+ [cytosol] + Manganese [extracellular space]
   Genes: k141_1488_2

218. Molybdate transport via ABC system, EC 3.6.3.29
   ATP [cytosol] + H2O [cytosol] + Molybdate [extracellular space] => ADP [cytosol] + H+ [cytosol] + Molybdate [cytosol] + Phosphate [cytosol]
   Genes: k141_168_10 or k141_168_11 or (k141_1209_132 and k141_168_11) or (k141_1209_132 and k141_374_103) or (k141_1625_88 and k141_168_11) or (k141_168_10 and k141_168_11) or (k141_168_10 and k141_374_103) or (k141_168_11 and k141_168_12) or (k141_168_10 and k141_168_11 and k141_168_12)
   Rhea 22020, 22021; MetaNetX MNXR101689

219. T06232b, EC 3.6.3.29
   ATP [cytosol] + H2O [cytosol] + Molybdate [cytosol] => ADP [cytosol] + H+ [cytosol] + Molybdate [extracellular space] + Phosphate [cytosol]
   Genes: k141_1625_88 and k141_168_11

220. Nickel transport via ABC system, EC 3.6.3.24
   ATP [cytosol] + H2O [cytosol] + Nickel [extracellular space] => ADP [cytosol] + H+ [cytosol] + Nickel [cytosol] + Phosphate [cytosol]
   Genes: k141_1209_263 or (k141_1033_81 and k141_1943_53 and k141_2066_5) or (k141_1108_30 and k141_2066_4 and k141_2066_5 and k141_2066_7) or (k141_2066_4 and k141_2066_5 and k141_2066_6 and k141_2066_7 and k141_477_10)
   Rhea 15557, 15558; MetaNetX MNXR101959

221. Nickel transport in/out via permease(noH+)
   Nickel [cytosol] <=> Nickel [extracellular space]
   Genes: k141_654_47
   Rhea 29831, 29832; MetaNetX MNXR101958

222. Nitrite transport in via proton symport, reversible
   H+ [extracellular space] + Nitrite [extracellular space] => H+ [cytosol] + Nitrite [cytosol]
   Genes: k141_1885_30 or k141_232_60 or k141_374_21
   MetaNetX MNXR101984

223. Nitrite transport out via proton antiport
   H+ [extracellular space] + Nitrite [cytosol] => H+ [cytosol] + Nitrite [extracellular space]
   Genes: k141_232_60
   Rhea 28979, 28980; MetaNetX MNXR101985

224. D-ribose transport via ABC system, EC 3.6.3.17
   ATP [cytosol] + H2O [cytosol] + D-Ribose [extracellular space] => ADP [cytosol] + H+ [cytosol] + Phosphate [cytosol] + D-Ribose [cytosol]
   Genes: k141_1943_35 or (k141_1943_29 and k141_1943_35) or (k141_590_3 and k141_590_4) or (k141_146_7 and k141_1637_83 and k141_590_4) or (k141_1637_22 and k141_2066_32 and k141_2066_34) or (k141_590_3 and k141_590_4 and k141_590_5) or (k141_590_2 and k141_590_3 and k141_590_4 and k141_590_5)
   Rhea 29903, 29904; MetaNetX MNXR104034

225. D ribose transport out via ABC system
   ATP [cytosol] + H2O [cytosol] + D-Ribose [cytosol] => ADP [cytosol] + H+ [cytosol] + Phosphate [cytosol] + D-Ribose [extracellular space]
   Genes: k141_590_2 and k141_590_3 and k141_590_4 and k141_590_5
   Rhea 29903, 29904; MetaNetX MNXR104035